Naphthalene degradation in Klebsiella oxytoca E718
Subsystem of AGORA2 Klebsiella oxytoca E718, a genome-scale metabolic model of Klebsiella oxytoca E718, version 2.01. It holds 4 reactions and 2 genes.
Reactions are grouped by the subsystem they have in other AGORA2 strains.

- 4-Hydroxymethylsalicylate + 2 H+ + NADH + O2 → 4-Hydroxymethylcatechol + CO2 + H2O + NAD+ in the cytoplasm. salicylate,NADH:oxygen oxidoreductase (EC 1.14.13.1), encoded by A225_RS10805. MetaNetX MNXR74932.
- 2 H+ + m-Cresotic acid + NADH + O2 → 4-Methylcatechol + CO2 + H2O + NAD+ in the cytoplasm. salicylate,NADH:oxygen oxidoreductase (EC 1.14.13.1), encoded by A225_RS10805. MetaNetX MNXR60327.
- Naphthyl-2-methyl-succinic acid + Succinyl-CoA ⇌ Naphthyl-2-methyl-succinyl-CoA + Succinate in the cytoplasm. Acetyl-CoA:acetoacetyl-CoA transferase, alpha subunit (EC 2.8.3.8) (EC 2.8.3.-), encoded by unknown gene and A225_RS23800. MetaNetX MNXR74912.
- 3-Methylsalicylate + 2 H+ + NADH + O2 → 3-Methylcatechol + CO2 + H2O + NAD+ in the cytoplasm. salicylate,NADH:oxygen oxidoreductase (EC 1.14.13.1), encoded by A225_RS10805. MetaNetX MNXR60320.

Genes: A225_RS10805, A225_RS23800